# Phosphonate and phosphinate metabolism - Rhizobium leguminosarum bv. trifolii WSM1689
KEGG pathway rlb00440
Organism: Rhizobium leguminosarum bv. trifolii WSM1689 (Prokaryotes > Bacteria > Alphaproteobacteria > Rhizobium)
The steps and any description are KEGG's general ones. This genome's genes are matched to them by orthology.
Class: Metabolism > Metabolism of other amino acids

Natural products containing carbon-phosphorous bonds, so-called C-P compounds, are derivatives of phosphonate and phosphinate with substitution of alkyl group for hydrogen of phosphorus-hydrogen bonds. C-P compounds have been found in many organisms, but only protists and bacteria, mostly Actinobacteria, have biosynthetic capacity. A common reaction in the biosynthetic pathway is C-P bond forming reaction from phosphoenolpyruvate (PEP) to phosphonopyruvate (PnPy) catalyzed by PEP phosphomutase. 2-Aminoethylphosphonate (AEP) is the most abundant C-P compound in the natural world. AEP derivatives include phosphonoprotein, phosphonoglycan, and phosphonolipid. Other known C-P compounds are bioactive substances used in medicine (antibiotics) and agriculture (herbicide) such as fosfomycin, FR-33289, rhizocticin, and bialaphos.

Reactions
Methylphosphonate => alpha-D-Ribose 1-methylphosphonate 5-triphosphate. ATP + Methylphosphonate <=> alpha-D-Ribose 1-methylphosphonate 5-triphosphate + Adenine (R10185, EC 2.7.8.37). Catalysed by alpha-D-ribose 1-methylphosphonate 5-triphosphate synthase subunit PhnL: RLEG3_33335; alpha-D-ribose 1-methylphosphonate 5-triphosphate synthase subunit PhnI: RLEG3_33350; alpha-D-ribose 1-methylphosphonate 5-triphosphate synthase subunit PhnH: RLEG3_33355; alpha-D-ribose 1-methylphosphonate 5-triphosphate synthase subunit PhnG: RLEG3_33360.
alpha-D-Ribose 1-methylphosphonate 5-triphosphate => alpha-D-Ribose 1-methylphosphonate 5-phosphate. alpha-D-Ribose 1-methylphosphonate 5-triphosphate + H2O <=> alpha-D-Ribose 1-methylphosphonate 5-phosphate + Diphosphate (R10186, EC 3.6.1.63). Catalysed by alpha-D-ribose 1-methylphosphonate 5-triphosphate diphosphatase: RLEG3_16575, RLEG3_33300.
alpha-D-Ribose 1-methylphosphonate 5-phosphate => Methane + alpha-D-Ribose 1,2-cyclic phosphate 5-phosphate. alpha-D-Ribose 1-methylphosphonate 5-phosphate + S-Adenosyl-L-methionine + Reduced acceptor <=> alpha-D-Ribose 1,2-cyclic phosphate 5-phosphate + Methane + L-Methionine + 5'-Deoxyadenosine + Acceptor (R10204, EC 4.7.1.1). Catalysed by alpha-D-ribose 1-methylphosphonate 5-phosphate C-P lyase: RLEG3_33345.
alpha-D-Ribose 1,2-cyclic phosphate 5-phosphate => D-Ribose 1,5-bisphosphate. alpha-D-Ribose 1,2-cyclic phosphate 5-phosphate + H2O <=> D-Ribose 1,5-bisphosphate (R10205, EC 3.1.4.55). Catalysed by phosphoribosyl 1,2-cyclic phosphate phosphodiesterase: RLEG3_20560.
